One subsystem of 1290.0 (lanl/friendlyNets), a genome-scale metabolic model of Staphylococcus hominis: 19 reactions and 23 genes.
The model file names no subsystems; reactions are grouped by the subsystem or pathway that their identifiers have in BiGG, VMH, KEGG or MetaCyc, so a group may be only a fragment of its pathway.

1. ATP:oxaloacetate carboxy-lyase (transphosphorylating;phosphoenolpyruvate-forming), EC 4.1.1.49
   ATP + Oxaloacetate -> CO2 + Phosphoenolpyruvate + ADP  (cytosol)
   Genes: QKW66925.1

2. 2-phospho-D-glycerate hydro-lyase (phosphoenolpyruvate-forming), EC 4.2.1.11
   2-Phospho-D-glycerate <-> H2O + Phosphoenolpyruvate  (cytosol)
   Genes: QKW67741.1

3. beta-D-Glucose 6-phosphate ketol-isomerase, EC 5.3.1.9
   beta-D-Glucose 6-phosphate <-> D-fructose-6-phosphate  (cytosol)
   Genes: QKW67667.1

4. (S)-Lactate:NAD+ oxidoreductase, EC 1.1.1.27
   NAD + L-Lactate <-> NADH + Pyruvate + H+  (cytosol)
   Genes: QKW66384.1

5. ATP:pyruvate 2-O-phosphotransferase, EC 2.7.1.40
   ATP + Pyruvate -> ADP + Phosphoenolpyruvate + H+  (cytosol)
   Genes: QKW67002.1

6. pyruvate:thiamin diphosphate acetaldehydetransferase (decarboxylating), EC 1.2.4.1, 2.2.1.6, 4.1.1.1
   Pyruvate + TPP + H+ -> CO2 + 2-Hydroxyethyl-ThPP  (cytosol)
   Genes: QKW66276.1 or (QKW66801.1 and QKW66802.1) or (QKW67506.1 and QKW67505.1) or QKW66335.1

7. 2-(alpha-Hydroxyethyl)thiamine diphosphate:lipoamide, EC 1.2.4.1
   2-Hydroxyethyl-ThPP + Lipoamide <-> S-Acetyldihydrolipoamide + TPP  (cytosol)
   Genes: QKW67506.1 and QKW67505.1

8. rxn00544, EC 4.1.1.1
   Acetaldehyde + TPP <-> 2-Hydroxyethyl-ThPP  (cytosol)
   Genes: QKW66276.1

9. acetyl-CoA:enzyme N6-(dihydrolipoyl)lysine S-acetyltransferase, EC 2.3.1.12
   Acetyl-CoA + Dihydrolipoamide <-> CoA + S-Acetyldihydrolipoamide  (cytosol)
   Genes: QKW67504.1

10. 2-Phospho-D-glycerate 2,3-phosphomutase, EC 5.4.2.1, 5.4.2.11, 5.4.2.12
   2-Phospho-D-glycerate <-> 3-Phosphoglycerate  (cytosol)
   Genes: QKW66474.1 or QKW67742.1

11. ATP:3-phospho-D-glycerate 1-phosphotransferase, EC 2.7.2.3
   ATP + 3-Phosphoglycerate <-> ADP + 1,3-Bisphospho-D-glycerate  (cytosol)
   Genes: QKW67744.1

12. D-Glyceraldehyde-3-phosphate:NAD+ oxidoreductase(phosphorylating), EC 1.2.1.12, 1.2.1.59
   NAD + Phosphate + Glyceraldehyde3-phosphate <-> 1,3-Bisphospho-D-glycerate + NADH + H+  (cytosol)
   Genes: QKW67745.1

13. D-Glyceraldehyde-3-phosphate:NADP+ oxidoreductase(phosphorylating), EC 1.2.1.13, 1.2.1.59
   NADPH + H+ + 1,3-Bisphospho-D-glycerate -> NADP + Phosphate + Glyceraldehyde3-phosphate  (cytosol)
   Genes: QKW67011.1

14. D-glyceraldehyde-3-phosphate aldose-ketose-isomerase, EC 5.3.1.1
   Glyceraldehyde3-phosphate <-> Glycerone-phosphate  (cytosol)
   Genes: QKW67743.1

15. Ethanol:NAD+ oxidoreductase, EC 1.1.1.1, 1.1.1.71
   Ethanol + NAD <-> NADH + H+ + Acetaldehyde  (cytosol)
   Genes: QKW68154.1

16. Acetaldehyde:NAD+ oxidoreductase, EC 1.2.1.3, 1.2.1.5
   H2O + NAD + Acetaldehyde -> NADH + Acetate + 2 H+  (cytosol)
   Genes: QKW66837.1 or QKW66742.1

17. Acetaldehyde:NADP+ oxidoreductase, EC 1.2.1.3, 1.2.1.4, 1.2.1.5
   H2O + NADP + Acetaldehyde <-> NADPH + Acetate + 2 H+  (cytosol)
   Genes: QKW66401.1

18. D-glucose 1-epimerase, EC 5.1.3.3
   D-Glucose <-> beta-D-Glucose  (cytosol)
   Genes: QKW66564.1

19. alpha-D-Glucose 1-phosphate 1,6-phosphomutase, EC 5.4.2.2, 5.4.2.5
   Glucose-1-phosphate -> D-glucose-6-phosphate  (cytosol)

Subsystem: Glycolysis / Gluconeogenesis